Threonine and Lysine Metabolism in an organism or community that the file does not name
Subsystem of SRR9274944.asm1 (Gibbons-Lab/2021_microbiome_course_data), a genome-scale metabolic model of an organism or community that the file does not name. It holds 16 reactions and 19 genes.
The model file names no subsystems; reactions are grouped by the subsystem or pathway that their identifiers have in BiGG, VMH, KEGG or MetaCyc, so a group may be only a fragment of its pathway.

reaction | equation | compartment | EC | gene rule | PMID
Aspartate kinase | L-Aspartate + ATP ⇌ 4-Phospho-L-aspartate + ADP | cytosol | 2.7.2.4 | k141_16_9 or k141_23_34 | -
Aspartate-semialdehyde dehydrogenase | L-Aspartate 4-semialdehyde + NADP+ + Phosphate ⇌ 4-Phospho-L-aspartate + H+ + NADPH | cytosol | 1.2.1.11 | k141_16_7 | -
L-allo-threonine dehydrogenase | L-Allo-threonine + NADP+ ⇌ L-2-Amino-3-oxobutanoate + H+ + NADPH | cytosol | 1.1.1.381 | - | -
Homoserine dehydrogenase (NADPH) | L-Homoserine + NADP+ ⇌ L-Aspartate 4-semialdehyde + H+ + NADPH | cytosol | 1.1.1.3 | k141_15_79 or k141_16_9 | -
Dihydrodipicolinate synthase | L-Aspartate 4-semialdehyde + Pyruvate → 2,3-Dihydrodipicolinate + 2 H2O + H+ | cytosol | - | k141_23_8 | -
Dihydrodipicolinate reductase (NADPH) | 2,3-Dihydrodipicolinate + H+ + NADPH → NADP+ + 2,3,4,5-Tetrahydrodipicolinate | cytosol | 1.3.1.26 | k141_23_14 | -
Tetrahydrodipicolinate succinylase | H2O + Succinyl-CoA + 2,3,4,5-Tetrahydrodipicolinate → CoA + N-Succinyl-2-L-amino-6-oxoheptanedioate | cytosol | 2.3.1.117 | k141_25_213 | -
Succinyldiaminopimelate transaminase | 2-Oxoglutarate + N-Succinyl-LL-2,6-diaminoheptanedioate ⇌ L-Glutamate + N-Succinyl-2-L-amino-6-oxoheptanedioate | cytosol | 2.6.1.17 | k141_10_146 or k141_10_92 or k141_28_26 or k141_28_303 | -
Homoserine kinase | ATP + L-Homoserine → ADP + H+ + O-Phospho-L-homoserine | cytosol | 2.7.1.39 | k141_5_27 | -
Threonine synthase | H2O + O-Phospho-L-homoserine → Phosphate + L-Threonine | cytosol | 4.2.3.1 | k141_28_7 | -
Threonine aldolase | L-Threonine → Acetaldehyde + Glycine | cytosol | 4.1.2.48, 4.1.2.5 | k141_25_149 or k141_28_6 | -
Phospho-L-threonine phosphatase (periplasmic) | H2O + L-Threonine O-3-phosphate → Phosphate + L-Threonine | periplasm | 3.1.3 | k141_29_26 | -
Succinyl-diaminopimelate desuccinylase | H2O + N-Succinyl-LL-2,6-diaminoheptanedioate → LL-2,6-Diaminoheptanedioate + Succinate | cytosol | 3.5.1.18 | k141_10_152 | -
Diaminopimelate epimerase | LL-2,6-Diaminoheptanedioate ⇌ Meso-2,6-Diaminoheptanedioate | cytosol | 5.1.1.7 | k141_28_370 | -
Diaminopimelate decarboxylase | Meso-2,6-Diaminoheptanedioate + H+ → CO2 + L-Lysine | cytosol | 4.1.1.20 | k141_15_78 | -
L-allo-Threonine Aldolase | L-Allo-threonine → Acetaldehyde + Glycine | cytosol | - | k141_28_6 | -